AGORA2 Clostridiaceae nov ERR2221361: Folate metabolism
Organism: Clostridiaceae nov ERR2221361
12 reactions and 9 genes.

reaction | equation | compartment | EC | gene rule | PMID
DHFS: dihydrofolate synthase | ATP + Dihydropteroate + L-glutamate → ADP + 7,8-Dihydrofolate + H+ + phosphate | cytosol | 6.3.2.12 | ERR2221361.contigs.RAST.CDS.2818 and ERR2221361.contigs.RAST.CDS.2818 | -
DHFOR2: dihydrofolate reductase | 7,8-Dihydrofolate + NADP+ ⇌ Folate + NADPH | cytosol | 1.5.1.3 | ERR2221361.contigs.RAST.CDS.1411 or ERR2221361.contigs.RAST.CDS.1641 | -
DHFR: Dihydrofolate Reductase | 7,8-Dihydrofolate + H+ + NADPH ⇌ NADP+ + 5,6,7,8-Tetrahydrofolate | cytosol | 1.5.1.3 | ERR2221361.contigs.RAST.CDS.1411 or ERR2221361.contigs.RAST.CDS.1641 | -
FPGS_tm: TetrahydrofolateL-glutamate gamma-ligase (ADP-forming) | ATP + L-glutamate + 5,6,7,8-Tetrahydrofolate → ADP + H+ + phosphate + Tetrahydrofolyl-[Glu](2) | cytosol | 6.3.2.17 | ERR2221361.contigs.RAST.CDS.2818 and ERR2221361.contigs.RAST.CDS.2818 | -
FTHFL: Formate-Tetrahydrofolate Ligase | ATP + Formate + 5,6,7,8-Tetrahydrofolate → 10-Formyltetrahydrofolate + ADP + phosphate | cytosol | 6.3.2.17 | ERR2221361.contigs.RAST.CDS.846 | -
FPGS7: Folylpolyglutamate Synthetase (10Fthf) | 10-Formyltetrahydrofolate + ATP + 4 L-glutamate → 10-formyltetrahydrofolate-[Glu](5) + ADP + 3 H2O + H+ + phosphate | cytosol | 6.3.2.17 | ERR2221361.contigs.RAST.CDS.2818 and ERR2221361.contigs.RAST.CDS.2818 | -
MTHFC: Methenyltetrahydrofolate Cyclohydrolase | H2O + 5,10-Methenyltetrahydrofolate ⇌ 10-Formyltetrahydrofolate + H+ | cytosol | 3.5.4.9 | ERR2221361.contigs.RAST.CDS.846 or (ERR2221361.contigs.RAST.CDS.2196 and ERR2221361.contigs.RAST.CDS.2196) | -
GLUFORT: Glutamate formiminotransferase (EC 2.1.2.5) @ Glutamate formyltransferase | 5-Formiminotetrahydrofolate + L-glutamate ⇌ N-Formimidoyl-L-glutamate + H+ + 5,6,7,8-Tetrahydrofolate | cytosol | 2.1.2.5 | ERR2221361.contigs.RAST.CDS.2761 | -
FORTHFC: Formiminotetrahydrofolate Cyclodeaminase (Ec 4.3.1.4) | 5-Formiminotetrahydrofolate + 2 H+ ⇌ 5,10-Methenyltetrahydrofolate + Ammonium | cytosol | 3.2.1.18 | ERR2221361.contigs.RAST.CDS.2759 | -
MTHFD: Methylenetetrahydrofolate Dehydrogenase (NADP) | 5,10-Methylenetetrahydrofolate + NADP+ ⇌ 5,10-Methenyltetrahydrofolate + NADPH | cytosol | 1.5.1.5 | ERR2221361.contigs.RAST.CDS.2196 and ERR2221361.contigs.RAST.CDS.2196 | -
FTHFCL: 5-Formethyltetrahydrofolate Cyclo-Ligase | 5-formyltetrahydrofolate(2-) + ATP → ADP + 5,10-Methenyltetrahydrofolate + phosphate | cytosol | 6.3.3.2 | ERR2221361.contigs.RAST.CDS.1150 | -
METFR: methylenetetrahydrofolate reductase NADPH2 | 5-Methyltetrahydrofolate + NADP+ ⇌ 2 H+ + 5,10-Methylenetetrahydrofolate + NADPH | cytosol | 1.5.1.20 | ERR2221361.contigs.RAST.CDS.1363 | -

Genes: ERR2221361.contigs.RAST.CDS.1411, ERR2221361.contigs.RAST.CDS.1641, ERR2221361.contigs.RAST.CDS.2818, ERR2221361.contigs.RAST.CDS.2759, ERR2221361.contigs.RAST.CDS.1150, ERR2221361.contigs.RAST.CDS.846, ERR2221361.contigs.RAST.CDS.2761, ERR2221361.contigs.RAST.CDS.1363, ERR2221361.contigs.RAST.CDS.2196